A KEGG organism pathway
Organism: Leptolyngbya sp. PCC 7376 (Prokaryotes > Bacteria > Cyanobacteriota > Picosynechococcus)
Genes are placed on KEGG's reference pathway by orthology. The organism may not use every step.

[Reaction sequence 1]
Step 1: ADP => dADP. dADP + Thioredoxin disulfide + H2O <=> Thioredoxin + ADP (R02017, EC 1.17.4.1). Catalysed by ribonucleoside-diphosphate reductase alpha chain: Lepto7376_4279; ribonucleoside-diphosphate reductase beta chain: Lepto7376_3433.
Step 2: dADP <=> dATP. ATP + dADP <=> ADP + dATP (R01137, EC 2.7.4.6). Catalysed by nucleoside-diphosphate kinase: Lepto7376_2941.
Step 3: New starting compound: GDP => dGDP. dGDP + Thioredoxin disulfide + H2O <=> GDP + Thioredoxin (R02019, EC 1.17.4.1). Catalysed by ribonucleoside-diphosphate reductase alpha chain: Lepto7376_4279; ribonucleoside-diphosphate reductase beta chain: Lepto7376_3433.
Step 4: dGDP <=> dGTP. ATP + dGDP <=> ADP + dGTP (R01857, EC 2.7.4.6). Catalysed by nucleoside-diphosphate kinase: Lepto7376_2941.
Step 5: New starting compound: CDP => dCDP. dCDP + Thioredoxin disulfide + H2O <=> Thioredoxin + CDP (R02024, EC 1.17.4.1). Catalysed by ribonucleoside-diphosphate reductase alpha chain: Lepto7376_4279; ribonucleoside-diphosphate reductase beta chain: Lepto7376_3433.
Step 6: dCDP <=> dCTP. ATP + dCDP <=> ADP + dCTP (R02326, EC 2.7.4.6). Catalysed by nucleoside-diphosphate kinase: Lepto7376_2941.
Step 7: New starting compound: UDP <=> dUDP. dUDP + Thioredoxin disulfide + H2O <=> Thioredoxin + UDP (R02018, EC 1.17.4.1). Catalysed by ribonucleoside-diphosphate reductase alpha chain: Lepto7376_4279; ribonucleoside-diphosphate reductase beta chain: Lepto7376_3433.
Step 8: dUDP <=> dUTP. ATP + dUDP <=> ADP + dUTP (R02331, EC 2.7.4.6). Catalysed by nucleoside-diphosphate kinase: Lepto7376_2941.

[Reaction sequence 2]
Step 1: UDP <=> dUDP. Reaction R02018 (Lepto7376_4279, Lepto7376_3433), as in step 7 of reaction sequence 1.
Step 2: dUDP <=> dUTP. Reaction R02331 (Lepto7376_2941), as in step 8 of reaction sequence 1.
Step 3: dUTP => dUMP. dUTP + H2O <=> dUMP + Diphosphate (R02100, EC 3.6.1.23). Catalysed by dUTP diphosphatase: Lepto7376_3104.
Step 4: dUMP => dTMP. 5,10-Methylenetetrahydrofolate + dUMP + NADPH + H+ <=> Tetrahydrofolate + dTMP + NADP+ (R06613, EC 2.1.1.148). Catalysed by thymidylate synthase (FAD): Lepto7376_0774.
Step 5: dTMP => dTDP. ATP + dTMP <=> ADP + dTDP (R02094, EC 2.7.4.9). Catalysed by dTMP kinase: Lepto7376_4486.
Step 6: dTDP <=> dTTP. ATP + dTDP <=> ADP + dTTP (R02093, EC 2.7.4.6). Catalysed by nucleoside-diphosphate kinase: Lepto7376_2941.

[Reaction sequence 3]
Step 1: IMP => Xanthosine 5'-phosphate. IMP + NAD+ + H2O <=> Xanthosine 5'-phosphate + NADH + H+ (R01130, EC 1.1.1.205). Catalysed by IMP dehydrogenase: Lepto7376_0940.
Step 2: Xanthosine 5'-phosphate => GMP. ATP + Xanthosine 5'-phosphate + Ammonia <=> AMP + Diphosphate + GMP (R01230, EC 6.3.5.2). Catalysed by GMP synthase (glutamine-hydrolysing): Lepto7376_2743. Alternatively: ATP + Xanthosine 5'-phosphate + L-Glutamine + H2O <=> AMP + Diphosphate + GMP + L-Glutamate (R01231, EC 6.3.5.2). Catalysed by GMP synthase (glutamine-hydrolysing): Lepto7376_2743.
Step 3: GMP <=> GDP. ATP + GMP <=> ADP + GDP (R00332, EC 2.7.4.8). Catalysed by guanylate kinase: Lepto7376_2285.
Step 4: GDP <=> GTP. ATP + GDP <=> ADP + GTP (R00330, EC 2.7.4.6). Catalysed by nucleoside-diphosphate kinase: Lepto7376_2941.

[Reaction sequence 4]
Step 1: UMP <=> UDP. ATP + UMP <=> ADP + UDP (R00158, EC 2.7.4.22). Catalysed by uridylate kinase: Lepto7376_0322.
Step 2: UDP <=> UTP. ATP + UDP <=> ADP + UTP (R00156, EC 2.7.4.6). Catalysed by nucleoside-diphosphate kinase: Lepto7376_2941.
Step 3: UTP => CTP. ATP + UTP + Ammonia <=> ADP + Orthophosphate + CTP (R00571, EC 6.3.4.2). Catalysed by CTP synthase: Lepto7376_4366. Alternatively: ATP + UTP + L-Glutamine + H2O <=> ADP + Orthophosphate + CTP + L-Glutamate (R00573, EC 6.3.4.2). Catalysed by CTP synthase: Lepto7376_4366.
Step 4: CTP <=> CDP. ATP + CDP <=> ADP + CTP (R00570, EC 2.7.4.6). Catalysed by nucleoside-diphosphate kinase: Lepto7376_2941.

[Reaction sequence 5]
Step 1: IMP => N6-(1,2-Dicarboxyethyl)-AMP. GTP + IMP + L-Aspartate <=> GDP + Orthophosphate + N6-(1,2-Dicarboxyethyl)-AMP (R01135, EC 6.3.4.4). Catalysed by adenylosuccinate synthase: Lepto7376_4175.
Step 2: N6-(1,2-Dicarboxyethyl)-AMP => AMP. N6-(1,2-Dicarboxyethyl)-AMP <=> Fumarate + AMP (R01083, EC 4.3.2.2). Catalysed by adenylosuccinate lyase: Lepto7376_2536.
Step 3: AMP <=> ADP. ATP + AMP <=> 2 ADP (R00127, EC 2.7.4.3). Catalysed by adenylate kinase: Lepto7376_1474, Lepto7376_4464.
Step 4: ADP <=> ATP. ATP + NDP <=> ADP + Nucleoside triphosphate (R00331, EC 2.7.4.6). Catalysed by nucleoside-diphosphate kinase: Lepto7376_2941.

[Reaction sequence 6 (genes listed for only part of it)]
Step 1: AMP => IMP. Reaction R00181. No gene is listed for this step.
Step 2: IMP => Inosine. IMP + H2O <=> Inosine + Orthophosphate (R01126, EC 3.1.3.5). Catalysed by 5'/3'-nucleotidase: Lepto7376_3613, Lepto7376_4100; 5'-nucleotidase / UDP-sugar diphosphatase: Lepto7376_1855.
Step 3: From the substrate of step 1: AMP => Adenosine. AMP + H2O <=> Adenosine + Orthophosphate (R00183, EC 3.1.3.5). Catalysed by 5'/3'-nucleotidase: Lepto7376_3613, Lepto7376_4100; 5'-nucleotidase / UDP-sugar diphosphatase: Lepto7376_1855.
Step 4: Adenosine => Inosine. Adenosine + H2O <=> Inosine + Ammonia (R01560, EC 3.5.4.4). Catalysed by purine-nucleoside/S-methyl-5'-thioadenosine phosphorylase / adenosine deaminase: Lepto7376_0323.
Step 5: Inosine <=> Hypoxanthine. Inosine + Orthophosphate <=> Hypoxanthine + alpha-D-Ribose 1-phosphate (R01863, EC 2.4.2.1). Catalysed by purine-nucleoside/S-methyl-5'-thioadenosine phosphorylase / adenosine deaminase: Lepto7376_0323.
Step 6: Hypoxanthine => Xanthine. Reaction R01768 or R01769. No gene is listed for this step.
Step 7: Xanthine => Urate. Reaction R02103 or R02107. No gene is listed for this step.

[Reaction sequence 7 (genes listed for only part of it)]
Step 1: GMP => Guanosine. GMP + H2O <=> Guanosine + Orthophosphate (R01227, EC 3.1.3.5). Catalysed by 5'/3'-nucleotidase: Lepto7376_3613, Lepto7376_4100; 5'-nucleotidase / UDP-sugar diphosphatase: Lepto7376_1855.
Step 2: Guanosine <=> Guanine. Guanosine + Orthophosphate <=> Guanine + alpha-D-Ribose 1-phosphate (R02147, EC 2.4.2.1). Catalysed by purine-nucleoside/S-methyl-5'-thioadenosine phosphorylase / adenosine deaminase: Lepto7376_0323.
Step 3: Guanine => Xanthine. Reaction R01676. No gene is listed for this step.
Step 4: Xanthine => Urate. Reaction R02103 or R02107. No gene is listed for this step.

[Further reactions]
- Adenine <=> AMP. AMP + Diphosphate <=> Adenine + 5-Phospho-alpha-D-ribose 1-diphosphate (R00190, EC 2.4.2.7). Catalysed by adenine phosphoribosyltransferase: Lepto7376_0415.
- dGMP => Deoxyguanosine. dGMP + H2O <=> Deoxyguanosine + Orthophosphate (R01968, EC 3.1.3.5). Catalysed by 5'/3'-nucleotidase: Lepto7376_3613, Lepto7376_4100; 5'-nucleotidase / UDP-sugar diphosphatase: Lepto7376_1855.
- dGMP <=> dGDP. ATP + dGMP <=> ADP + dGDP (R02090, EC 2.7.4.8). Catalysed by guanylate kinase: Lepto7376_2285.
- Uracil => UMP. UMP + Diphosphate <=> Uracil + 5-Phospho-alpha-D-ribose 1-diphosphate (R00966, EC 2.4.2.9). Catalysed by uracil phosphoribosyltransferase: Lepto7376_2740; pyrimidine operon attenuation protein / uracil phosphoribosyltransferase: Lepto7376_3958.
- UMP => Uridine. UMP + H2O <=> Uridine + Orthophosphate (R00963, EC 3.1.3.5). Catalysed by 5'/3'-nucleotidase: Lepto7376_3613, Lepto7376_4100; 5'-nucleotidase / UDP-sugar diphosphatase: Lepto7376_1855.
- CMP => Cytidine. CMP + H2O <=> Cytidine + Orthophosphate (R00511, EC 3.1.3.5). Catalysed by 5'/3'-nucleotidase: Lepto7376_3613, Lepto7376_4100; 5'-nucleotidase / UDP-sugar diphosphatase: Lepto7376_1855.
- CMP <=> CDP. ATP + CMP <=> ADP + CDP (R00512, EC 2.7.4.25). Catalysed by pantoate ligase / CMP/dCMP kinase: Lepto7376_0563.
- dUMP => dUDP. ATP + dUMP <=> ADP + dUDP (R02098, EC 2.7.4.9). Catalysed by dTMP kinase: Lepto7376_4486.
- dUMP => Deoxyuridine. dUMP + H2O <=> Deoxyuridine + Orthophosphate (R02102, EC 3.1.3.5). Catalysed by 5'/3'-nucleotidase: Lepto7376_3613, Lepto7376_4100; 5'-nucleotidase / UDP-sugar diphosphatase: Lepto7376_1855.
- dCMP => Deoxycytidine. dCMP + H2O <=> Deoxycytidine + Orthophosphate (R01664, EC 3.1.3.5). Catalysed by 5'/3'-nucleotidase: Lepto7376_3613, Lepto7376_4100; 5'-nucleotidase / UDP-sugar diphosphatase: Lepto7376_1855.
- dCMP <=> dCDP. ATP + dCMP <=> ADP + dCDP (R01665, EC 2.7.4.25). Catalysed by pantoate ligase / CMP/dCMP kinase: Lepto7376_0563.
- dCTP => dUTP. dCTP + H2O <=> dUTP + Ammonia (R02325, EC 3.5.4.13). Catalysed by dCTP deaminase: Lepto7376_0776.
- dTMP => Thymidine. dTMP + H2O <=> Thymidine + Orthophosphate (R01569, EC 3.1.3.5). Catalysed by 5'/3'-nucleotidase: Lepto7376_3613, Lepto7376_4100; 5'-nucleotidase / UDP-sugar diphosphatase: Lepto7376_1855.
- dTTP => dTMP. dTTP + H2O <=> dTMP + Diphosphate (R11323, EC 3.6.1.-). Catalysed by nucleoside triphosphate pyrophosphatase: Lepto7376_0768.
- Adenosine <=> Adenine. Adenosine + Orthophosphate <=> Adenine + alpha-D-Ribose 1-phosphate (R01561, EC 2.4.2.1). Catalysed by purine-nucleoside/S-methyl-5'-thioadenosine phosphorylase / adenosine deaminase: Lepto7376_0323.
- Xanthosine 5'-phosphate => Xanthosine. Xanthosine 5'-phosphate + H2O <=> Xanthosine + Orthophosphate (R02719, EC 3.1.3.5). Catalysed by 5'/3'-nucleotidase: Lepto7376_3613, Lepto7376_4100; 5'-nucleotidase / UDP-sugar diphosphatase: Lepto7376_1855.
- UTP => UMP. UTP + H2O <=> UMP + Diphosphate (R00662, EC 3.6.1.-). Catalysed by nucleoside triphosphate pyrophosphatase: Lepto7376_0768.
- CTP => CMP. CTP + H2O <=> CMP + Diphosphate (R00515, EC 3.6.1.-). Catalysed by nucleoside triphosphate pyrophosphatase: Lepto7376_0768.
- XTP => Xanthosine 5'-phosphate. XTP + H2O <=> Xanthosine 5'-phosphate + Diphosphate (R02720, EC 3.6.1.66). Catalysed by XTP/dITP diphosphohydrolase: Lepto7376_3435.
- dIDP <=> dITP. ATP + dIDP <=> ADP + dITP (R03530, EC 2.7.4.6). Catalysed by nucleoside-diphosphate kinase: Lepto7376_2941.
- dITP => 2'-Deoxyinosine 5'-phosphate. dITP + H2O <=> 2'-Deoxyinosine 5'-phosphate + Diphosphate (R03531, EC 3.6.1.66). Catalysed by XTP/dITP diphosphohydrolase: Lepto7376_3435.
- 2'-Deoxyinosine 5'-phosphate => Deoxyinosine. 2'-Deoxyinosine 5'-phosphate + H2O <=> Deoxyinosine + Orthophosphate (R12958, EC 3.1.3.5). Catalysed by 5'/3'-nucleotidase: Lepto7376_3613, Lepto7376_4100; 5'-nucleotidase / UDP-sugar diphosphatase: Lepto7376_1855.
- IDP <=> ITP. ATP + IDP <=> ADP + ITP (R00722, EC 2.7.4.6). Catalysed by nucleoside-diphosphate kinase: Lepto7376_2941.
- dAMP <=> dADP. ATP + dAMP <=> ADP + dADP (R01547, EC 2.7.4.3). Catalysed by adenylate kinase: Lepto7376_1474, Lepto7376_4464.
- dAMP => Deoxyadenosine. dAMP + H2O <=> Deoxyadenosine + Orthophosphate (R02088, EC 3.1.3.5). Catalysed by 5'/3'-nucleotidase: Lepto7376_3613, Lepto7376_4100; 5'-nucleotidase / UDP-sugar diphosphatase: Lepto7376_1855.

The pathway described above: Nucleotide metabolism - Leptolyngbya sp. PCC 7376
KEGG pathway lep01232
Class: Pathway map

[Modules complete in this genome]
- Adenine ribonucleotide biosynthesis, IMP => ADP,ATP (M00049)
- Guanine ribonucleotide biosynthesis, IMP => GDP,GTP (M00050)
- Pyrimidine ribonucleotide biosynthesis, UMP => UDP/UTP,CDP/CTP (M00052)
- Deoxyribonucleotide biosynthesis, ADP/GDP/CDP/UDP => dATP/dGTP/dCTP/dUTP (M00053)
- Pyrimidine deoxyribonucleotide biosynthesis, UDP => dTTP (M00938)
